Purine catabolism in Vibrio parahaemolyticus AQ3810
Subsystem of AGORA2 Vibrio parahaemolyticus AQ3810, a genome-scale metabolic model of Vibrio parahaemolyticus AQ3810, version 2.01. It holds 15 reactions and 22 genes.

1. 5aizc decarboxylase, EC 4.1.1.21
   5-amino-1-(5-phospho-D-ribosyl)imidazole-4-carboxylate + H+ -> 5-amino-1-(5-phospho-D-ribosyl)imidazole + CO2  (cytosol)
   Genes: (D030_RS14960 and D030_RS14955) or D030_RS14960 or D030_RS14955

2. 5-Hydroxyisourate amidohydrolase
   5-Hydroxyisourate + H2O <-> 5-Hydroxy-2-oxo-4-ureido-2,5-dihydro-1H-imidazole-5-carboxylate + H+  (cytosol)
   Genes: D030_RS01340 or WP_025543075.1

3. Adenosine Deaminase, EC 3.5.4.4
   Adenosine + H2O + H+ -> Inosine + Ammonium  (cytosol)
   Genes: WP_005463369.1 or WP_005456792.1 or WP_005463370.1 or D030_RS17630 or D030_RS21430

4. Purine-Nucleoside Phosphorylase (Inosine), EC 2.4.2.1, 2.4.2.15
   Inosine + phosphate <-> Hypoxanthine + alpha-D-Ribose 1-phosphate  (cytosol)
   Genes: (D030_RS18875 or D030_RS12485) or D030_RS17885 or (WP_005462930.1 or WP_005456104.1 or WP_005466998.1)

5. Purine-Nucleoside Phosphorylase (Deoxyinosine), EC 2.4.2.1, 2.4.2.4
   Deoxyinosine + phosphate <-> 2-Deoxy-D-ribose 1-phosphate + Hypoxanthine  (cytosol)
   Genes: (D030_RS18875 or D030_RS12485) or D030_RS17885 or (WP_005466998.1 or WP_005456104.1 or WP_005462930.1)

6. Purine-Nucleoside Phosphorylase (Deoxyadenosine), EC 2.4.2.1
   2-deoxyadenosine + phosphate <-> 2-Deoxy-D-ribose 1-phosphate + Adenine  (cytosol)
   Genes: (D030_RS18875 or D030_RS12485) or D030_RS17885 or (WP_005466998.1 or WP_005456104.1 or WP_005462930.1)

7. Purine-Nucleoside Phosphorylase (Deoxyguanosine), EC 2.4.2.1, 2.4.2.4
   Deoxyguanosine + phosphate <-> 2-Deoxy-D-ribose 1-phosphate + Guanine  (cytosol)
   Genes: (D030_RS12485 or D030_RS18875) or D030_RS17885 or (WP_005456104.1 or WP_005462930.1 or WP_005466998.1)

8. Guanine Deaminase, EC 3.5.4.3
   Guanine + H2O + H+ -> Ammonium + Xanthine  (cytosol)
   Genes: WP_005456792.1 or WP_005463370.1 or D030_RS21430 or D030_RS17630 or WP_005463369.1

9. Xanthine phosphoribosyltransferase, reversible, EC 2.4.2.22, 2.4.2.8
   Diphosphate + Xanthosine 5-phosphate <-> 5-Phospho-alpha-D-ribose 1-diphosphate + Xanthine  (cytosol)
   Genes: D030_RS18430

10. Purine-Nucleoside Phosphorylase (Guanosine), EC 2.4.2.1, 2.4.2.15
   Guanosine + phosphate <-> Guanine + alpha-D-Ribose 1-phosphate  (cytosol)
   Genes: (D030_RS12485 or D030_RS18875) or D030_RS17885 or (WP_005466998.1 or WP_005462930.1 or WP_005456104.1)

11. Purine nucleoside:orthophosphate ribosyltransferase
   Nebularine + phosphate <-> Purine + alpha-D-Ribose 1-phosphate  (cytosol)
   Genes: WP_005466998.1 or WP_005456104.1 or WP_005462930.1

12. Allantoate amidinohydrolase, EC 3.5.3.4
   allantoate + H2O <-> (-)-Ureidoglycolate + Urea  (cytosol)
   Genes: WP_031842481.1

13. Ureidoglycine aminohydrolase, EC 3.5.3.26
   H2O + Ureidoglycine <-> Ammonium + (-)-Ureidoglycolate  (cytosol)
   Genes: WP_005464515.1 or D030_RS24595

14. 5-Nucleotidase (IMP), EC 3.1.3.5, 3.1.3.99
   H2O + IMP -> Inosine + phosphate  (cytosol)
   Genes: D030_RS00795 or D030_RS11200 or D030_RS05975

15. 5-Ureido-4-imidazole carboxylate hydrolase
   5-Ureido-4-imidazole carboxylate + H2O + 2 H+ <-> 4-Amino-5-imidazolecarboxylic acid + CO2 + Ammonium  (cytosol)
   Genes: WP_005464515.1 or D030_RS24595